# Pentose and glucuronate interconversions - Methanothermobacter sp. CaT2
KEGG pathway metc00040
Organism: Methanothermobacter sp. CaT2 (Prokaryotes > Archaea > Methanobacteriota > Methanothermobacter)
Derived from the reference map by orthology, which does not show that the pathway is active here.
Class: Metabolism > Carbohydrate metabolism

Reactions:
D-Glucose 1-phosphate => UDP-glucose. UTP + D-Glucose 1-phosphate <=> Diphosphate + UDP-glucose (R00289, EC 2.7.7.9). Catalysed by UTP--glucose-1-phosphate uridylyltransferase: MTCT_0562.
D-Ribulose 1-phosphate <=> Glycerone phosphate + Glycolaldehyde (R12696, EC 4.1.2.17). Catalysed by L-fuculose-phosphate aldolase: MTCT_1279.
